One subsystem of SRR9205972.asm1 (Gibbons-Lab/2021_microbiome_course_data), a genome-scale metabolic model of an organism or community that the file does not name: 16 reactions and 15 genes.
The model file names no subsystems; reactions are grouped by the subsystem or pathway that their identifiers have in BiGG, VMH, KEGG or MetaCyc, so a group may be only a fragment of its pathway.

1. Alkaline phosphatase  Dihydroneopterin, EC 3.1.3.1
   2-Amino-4-hydroxy-6-(erythro-1,2,3-trihydroxypropyl)dihydropteridine triphosphate + 3 H2O -> Dihydroneopterin + 2 H+ + 3 Phosphate  (cytosol)
   Genes: k141_32_146 or k141_58_4

2. Folate reductase, EC 1.5.1.3
   Folate + NADPH + H+ -> 7,8-Dihydrofolate + NADP+  (cytosol)
   Genes: k141_3_90

3. Formimidoyltransferase cyclodeaminase reversible, EC 4.3.1.4
   5-Formiminotetrahydrofolate + 2 H+ -> 5,10-Methenyltetrahydrofolate + Ammonium  (cytosol)
   Genes: k141_65_13

4. Methenyltetrahydrofolate cyclohydrolase, EC 1.5.1.15, 3.5.4.9
   H2O + 5,10-Methenyltetrahydrofolate <-> 10-Formyltetrahydrofolate + H+  (cytosol)
   Genes: k141_18_22

5. Methenyltetrahydrofolate cyclohydrolase, EC 1.5.1.15, 3.5.4.9
   H2O + 5,10-Methenyltetrahydrofolate -> 10-Formyltetrahydrofolate + H+  (cytosol)
   Genes: k141_18_22

6. Methylenetetrahydrofolate dehydrogenase (NADP), EC 1.5.1.5
   5,10-Methylenetetrahydrofolate + NADP+ <-> 5,10-Methenyltetrahydrofolate + NADPH  (cytosol)
   Genes: k141_18_22

7. Tetrahydrofolate aminomethyltransferase, EC 2.1.2.10
   H2O + 5,10-Methenyltetrahydrofolate -> 5-Formyltetrahydrofolate + H+  (cytosol)
   Genes: k141_65_58

8. Aminomethyltransferase, EC 2.1.2.10
   5-Formyltetrahydrofolate + H+ -> H2O + 5,10-Methenyltetrahydrofolate  (cytosol)
   Genes: k141_3_15

9. 5-Formyltetrahydrofolate, EC 2.1.2.5
   5-Formyltetrahydrofolate + L-Glutamate -> N-Formyl-L-glutamate + 5,6,7,8-Tetrahydrofolate  (cytosol)
   Genes: k141_65_13

10. Formate-tetrahydrofolate ligase, EC 6.3.4.3
   ATP + Formate + 5,6,7,8-Tetrahydrofolate -> 10-Formyltetrahydrofolate + ADP + Phosphate  (cytosol)
   Genes: k141_18_22

11. Glycine Cleavage System, EC 1.4.4.2, 1.8.1.4, 2.1.2.10
   Glycine + NAD+ + 5,6,7,8-Tetrahydrofolate -> CO2 + 5,10-Methylenetetrahydrofolate + NADH + Ammonium  (cytosol)
   Genes: k141_5_323 or (k141_3_15 and k141_53_171 and k141_5_262) or (k141_3_15 and k141_53_171 and k141_5_262 and k141_5_323)

12. Methylenetetrahydrofolate dehydrogenase  NAD, EC 1.5.1.15
   5,10-Methylenetetrahydrofolate + NAD+ -> 5,10-Methenyltetrahydrofolate + NADH  (cytosol)
   Genes: k141_18_22

13. 5 10 methylenetetrahydrofolatereductase  NADPH, EC 1.5.1.20
   2 H+ + 5,10-Methylenetetrahydrofolate + NADPH -> 5-Methyltetrahydrofolate + NADP+  (cytosol)
   Genes: k141_64_46 or k141_64_47

14. Glycolaldehyde dehydrogenase, EC 1.2.1.21
   Glycolaldehyde + H2O + NAD+ -> Glycolate + 2 H+ + NADH  (cytosol)

15. 2-amino-4-hydroxy-6-hydroxymethyldihydropteridine diphosphokinase
   2 Amino 4 hydroxy 6 hydroxymethyl 7 8 dihydropteridine + ATP -> 2 Amino 4 hydroxy 6 hydroxymethyl 7 8 dihydropteridine diphosphate + AMP + H+  (cytosol)
   Genes: k141_63_100 or k141_63_28

16. Dihydropteroate synthase, EC 2.5.1.15
   2 Amino 4 hydroxy 6 hydroxymethyl 7 8 dihydropteridine diphosphate + 4-Aminobenzoate -> Dihydropteroate + Diphosphate  (cytosol)
   Genes: k141_46_204

Genes: k141_32_146, k141_58_4, k141_46_204, k141_3_90, k141_3_15, k141_65_13, k141_18_22, k141_5_323, k141_53_171, k141_5_262, k141_63_100, k141_63_28, k141_64_46, k141_64_47, k141_65_58

Subsystem: Folate Metabolism